Sulfur metabolism in Enterobacter cloacae EcWSU1
Subsystem of AGORA2 Enterobacter cloacae EcWSU1, a genome-scale metabolic model of Enterobacter cloacae EcWSU1, version 2.01. It holds 8 reactions and 11 genes.

1. Adenosine phosphosulfate reductase (Menaquinol) (APSRmq), EC 1.8.4.8
   Menaquinol 8 + Phosphoadenosine phosphosulfate => 2 H+ + Menaquinone 8 + adenosine 3,5-bismonophosphate(4-) + Sulfite  (cytosol)
   Genes: 1045856.3.3488_12.peg

2. sulfite reductase (NADPH2) (SULRi), EC 1.8.1.2
   5 H+ + 3 NADPH + Sulfite => 3 H2O + Hydrogen sulfide + 3 NADP+  (cytosol)
   Genes: 1045856.3.3489_14.peg or 1045856.3.3490_15.peg

3. Thiosulfate Sulfurtransferase (THSFST), EC 2.8.1.1
   hydrogen cyanide + thiosulfate(2-) <=> H+ + Sulfite + thiocyanate  (cytosol)
   Genes: g.23417.CDS.4494
   MetaNetX MNXR68599

4. Sulfate adenyltransferase (SADT2), EC 2.7.7.4
   ATP + GTP + H2O + sulfate => 5-adenylyl sulfate(2-) + GDP + phosphate + Diphosphate  (cytosol)
   Genes: 1045856.3.peg.3484 or 1045856.3.peg.3485
   MetaNetX MNXR69878

5. Taurine dioxygenase (TAUDO), EC 1.14.11.17
   2-Oxoglutarate + O2 + Taurine => Aminoacetaldehyde + CO2 + H+ + Sulfite + Succinate  (cytosol)
   Genes: g.23417.CDS.342
   MetaNetX MNXR69939

6. FMN-dependent monooxygenase taurine (TFMO2)
   Reduced FMN + O2 + Taurine => Aminoacetaldehyde + FMN + H2O + H+ + Sulfite  (cytosol)
   Genes: g.23417.CDS.1364
   MetaNetX MNXR82821

7. AMP,sulfite:thioredoxin-disulfide oxidoreductase(adenosine-5-phosphosulfate-forming) (PAAMOR), EC 1.8.4.10
   H2O + Phosphoadenosine phosphosulfate + Reduced thioredoxin => AMP + 2 H+ + phosphate + Sulfite + Oxidized thioredoxin  (cytosol)
   Genes: g.23417.CDS.3762 and unknown gene
   MetaNetX MNXR81713

8. Thioredoxin reductase (EC 1.8.1.9) (TRDRr)
   H+ + NADPH + Oxidized thioredoxin <=> NADP+ + Reduced thioredoxin  (cytosol)
   Genes: g.23417.CDS.1123 or g.23417.CDS.1716
   MetaNetX MNXR84310

Genes: 1045856.3.3488_12.peg, g.23417.CDS.3762, 1045856.3.peg.3484, 1045856.3.peg.3485, 1045856.3.3489_14.peg, 1045856.3.3490_15.peg, g.23417.CDS.342, g.23417.CDS.1364, g.23417.CDS.4494, g.23417.CDS.1123, g.23417.CDS.1716